One subsystem of AGORA2 Helicobacter pylori Lithuania75, a genome-scale metabolic model of Helicobacter pylori Lithuania75, version 2.01: 15 reactions and 16 genes.
Reactions are grouped by the subsystem they have in other AGORA2 strains.

reaction | equation | compartment | EC | gene rule | PMID
O3-acetyl-L-serine:pyrazole 1-(2-amino-2-carboxyethyl)transferase | O-Acetyl-L-serine + Pyrazole <-> Acetate + beta-Pyrazol-1-ylalanine + H+ | cytoplasm | - | WP_000858044.1 | -
L-2-amino-3-oxobutanoate decarboxylation (spontaneous) | L-2-amino-3-oxobutanoic acid + H+ -> ammonioacetone + CO2 | cytoplasm | 1.1.1.381 | WP_000690582.1 or HPLT_RS03110 | -
aspartate kinase, irreversible | L-aspartate + ATP -> 4-Phospho-L-aspartate + ADP | cytoplasm | - | 907237.3.1229.peg | -
aspartate-semialdehyde dehydrogenase | L-Aspartate 4-semialdehyde + NADP+ + phosphate <-> 4-Phospho-L-aspartate + H+ + NADPH | cytoplasm | 1.2.1.11 | 907237.3.1188_2.peg | -
choline dehydrogenase | Choline + NAD+ -> betaine aldehyde + H+ + NADH | cytoplasm | 1.1.1.-, 1.1.1.1 | HPLT_RS05290 | -
homoserine dehydrogenase (NADH) | L-homoserine + NAD+ <-> L-Aspartate 4-semialdehyde + H+ + NADH | cytoplasm | 1.1.1.3 | 907237.3.836.peg | -
homoserine dehydrogenase (NADPH) | L-homoserine + NADP+ <-> L-Aspartate 4-semialdehyde + H+ + NADPH | cytoplasm | 1.1.1.3 | 907237.3.836.peg | -
homoserine kinase | ATP + L-homoserine -> ADP + H+ + O-phosphonato-L-homoserine(2-) | cytoplasm | 2.7.1.39 | 907237.3.411_6.peg | -
Threonine Synthase | H2O + O-phosphonato-L-homoserine(2-) -> phosphate + L-threonine | cytoplasm | 4.2.3.1 | 907237.3.104.peg | -
O-carbamoyl-L-serine ammonia-lyase (decarboxylating; pyruvate-forming) | H2O + H+ + O-Carbamoyl-L-serine <-> CO2 + 2 Ammonium + Pyruvate | cytoplasm | - | WP_000135965.1 | -
3-Phospho-D-glycerateNAD+ 2-oxidoreductase | 3-Phospho-D-glycerate + NAD+ <-> 3-phosphonatooxypyruvate(3-) + H+ + NADH | cytoplasm | 1.1.1.95 | 907237.3.101.peg or 907237.3.1046.peg | -
Phosphoserine Transaminase | 3-phosphonatooxypyruvate(3-) + L-glutamate -> 2-Oxoglutarate + O-Phospho-L-serine | cytoplasm | 2.6.1.52 | 907237.3.741_2.peg | -
Phosphoserine Phosphatase (L-Serine) | H2O + O-Phospho-L-serine -> phosphate + L-serine | cytoplasm | 3.1.3.3 | 907237.3.653_4.peg | -
L-Serine hydro-lyase (adding homocysteine) | Hydrogen sulfide + L-serine -> L-cysteine + H2O | cytoplasm | - | HPLT_RS00550 | -
Glycine Hydroxymethyltransferase, Reversible | L-serine + 5,6,7,8-Tetrahydrofolate <-> Glycine + H2O + 5,10-Methylenetetrahydrofolate | cytoplasm | 2.1.2.1 | 907237.3.192.peg | -

Genes: WP_000858044.1, WP_000690582.1, HPLT_RS03110, 907237.3.1188_2.peg, 907237.3.1229.peg, HPLT_RS05290, HPLT_RS00550, 907237.3.192.peg, 907237.3.836.peg, 907237.3.411_6.peg, WP_000135965.1, 907237.3.101.peg, 907237.3.1046.peg, 907237.3.741_2.peg, 907237.3.653_4.peg, 907237.3.104.peg

Subsystem: Glycine, serine, alanine, and threonine metabolism